AGORA2 Klebsiella pneumoniae subsp pneumoniae KPNIH1: Glutathione metabolism
Organism: Klebsiella pneumoniae subsp pneumoniae KPNIH1
13 reactions and 27 genes.
Reactions are grouped by the subsystem they have in other AGORA2 strains.

reaction | equation | compartment | EC | gene rule | PMID
Alanyl Aminopeptidase (Cys-Gly) | L-cysteinylglycine + H2O => L-cysteine + Glycine | cytoplasm | 3.4.11.1, 3.4.11.2, 3.4.11.23, 3.4.13.-, 3.4.13.18 | KPNIH1_RS04800 or KPNIH1_RS13440 or WP_002904806.1 or KPNIH1_RS02795 or KPNIH1_RS09580 or KPNIH1_RS05145 or KPNIH1_RS08805 or KPNIH1_RS20080 or KPNIH1_RS08805 | -
Gamma-Glutamylcysteine Synthetase | ATP + L-cysteine + L-glutamate => ADP + gamma-L-Glutamyl-L-cysteine + H+ + phosphate | cytoplasm | 6.3.2.2 | KPNIH1_RS21060 or WP_002914353.1 | -
Glutathione Synthetase | ATP + gamma-L-Glutamyl-L-cysteine + Glycine => ADP + Reduced glutathione + H+ + phosphate | cytoplasm | 6.3.2.3 | KPNIH1_RS22895 | -
Glutathione: 15-HPETE oxidoreductase | 15(S)-HPETE(1-) + 2 Reduced glutathione <=> Oxidized glutathione + H2O + (15S)-15-Hydroxy-5,8,11-cis-13-trans-eicosatetraenoate | cytoplasm | - | WP_002909084.1 or WP_002901230.1 or KPNIH1_RS16070 | -
glutathione disulfide reductase | 2 Reduced glutathione + NADP+ <=> Oxidized glutathione + H+ + NADPH | cytoplasm | 1.8.1.7 | KPNIH1_RS25795 | -
Glutathione Peroxidase | 2 Reduced glutathione + Hydrogen peroxide => Oxidized glutathione + 2 H2O | cytoplasm | 1.11.1.9 | KPNIH1_RS16070 or WP_002901230.1 or WP_002909084.1 or KPNIH1_RS16070 or WP_002909084.1 or WP_002901230.1 | -
Glutathione:poly(4-glutamyl-cysteinyl)glycine 4-glutamylcysteinyltransferase | (gamma-Glutamylcysteine)n-glycine + Reduced glutathione <=> [Glu(-Cys)]n+1-Gly + Glycine | cytoplasm | - | WP_004151873.1 or WP_004151413.1 | -
(5-L-Glutamyl)-L-Amino-Acid 5-Glutamyltransferase (Cyclizing) | gamma-L-Glutamyl-L-cysteine => 5-oxoprolinate + L-cysteine | cytoplasm | 2.3.2.4 | WP_002910650.1 or WP_002886724.1 | -
5-Oxoproline Amidohydrolase (ATP-Hydrolysing) (Ir) | 5-oxoprolinate + ATP + 2 H2O => ADP + L-glutamate + H+ + phosphate | cytoplasm | 3.5.2.9 | WP_004151024.1 or WP_002916572.1 or KPNIH1_RS22855 | -
(5-Glutamyl)-peptide:amino-acid 5-glutamyltransferase | L-3-Cyanoalanine + L-glutamate + H+ <=> gamma-Glutamyl-beta-cyanoalanine + H2O | cytoplasm | 2.3.2.2 | KPNIH1_RS13945 or KPNIH1_RS25495 | -
(5-Glutamyl)-peptide:amino-acid 5-glutamyltransferase | L-3-Cyanoalanine + L-glutamate + 2 H+ => gamma-Glutamyl-3-aminopropiononitrile + CO2 + H2O | cytoplasm | 2.3.2.2 | KPNIH1_RS25495 or KPNIH1_RS13945 | -
Gamma-glutamyltransferase | L-cysteinylglycine + L-glutamate => Reduced glutathione + H2O | cytoplasm | 2.3.2.2 | KPNIH1_RS13945 or KPNIH1_RS25495 | -
trypanothione:hydroperoxide oxidoreductase | N1,N8-Bis(glutathionyl)spermidine + Hydroperoxide <=> H2O + ROH + Trypanothione disulfide | cytoplasm | - | WP_002906030.1 or WP_002913805.1 or WP_002890386.1 | -